One subsystem of 2702.511 (emmamglass/bacterialvaginosis_interactions), a genome-scale metabolic model of Gardnerella vaginalis: 13 reactions and 15 genes.
The model file names no subsystems; reactions are grouped by the subsystem or pathway that their identifiers have in BiGG, VMH, KEGG or MetaCyc, so a group may be only a fragment of its pathway.
Gene identifiers with a prefix, such as gvg:HMPREF0421_21326, appear to be sequence matches in KEGG and can belong to other species.

1. 6-phosphoglucose dehydrogenase, EC 1.1.1.49
   beta-D-Glucose 6-phosphate + NADP ⇌ 6-phospho-D-glucono-1-5-lactone + NADPH + H+  (cytosol)
   Genes: gvg:HMPREF0421_21326

2. 6-Phosphogluconolactonase, EC 3.1.1.31
   H2O + 6-phospho-D-glucono-1-5-lactone ⇌ H+ + 6-Phospho-D-gluconate  (cytosol)
   Genes: gva:HMPREF0424_0183

3. Phosphogluconate Dehydrogenase (Decarboxylating), EC 1.1.1.351, 1.1.1.44
   6-Phospho-D-gluconate + NADP ⇌ CO2 + D-Ribulose5-phosphate + NADPH  (cytosol)
   Genes: gvh:HMPREF9231_0192 or snu:SPNA45_01674

4. Erythrose-4-Phosphate Epimerase, EC 5.1.3.1
   D-Ribulose5-phosphate ⇌ D-Xylulose5-phosphate  (cytosol)
   Genes: gvg:HMPREF0421_20813

5. Transketolase, EC 2.2.1.1
   D-Xylulose5-phosphate + alpha-D-Ribose 5-phosphate ⇌ Glyceraldehyde3-phosphate + Sedoheptulose7-phosphate  (cytosol)
   Genes: apv:Apar_0129 or gva:HMPREF0424_0902

6. D-Fructose 6-phosphate:D-glyceraldehyde-3-phosphate glycolaldehyde transferase, EC 2.2.1.1
   D-Xylulose5-phosphate + D-Erythrose4-phosphate ⇌ 6-O-phosphonato-beta-D-fructofuranose + Glyceraldehyde3-phosphate  (cytosol)
   Genes: apv:Apar_0129 or gva:HMPREF0424_0902

7. Transaldolase, EC 2.2.1.2
   Glyceraldehyde3-phosphate + Sedoheptulose7-phosphate ⇌ D-fructose-6-phosphate + D-Erythrose4-phosphate  (cytosol)
   Genes: gvg:HMPREF0421_20790

8. D-Xylulose 5-Phosphate D-Glyceraldehyde-3-Phosphate-Lyase (Adding Phosphate; Acetyl-Phosphate-Forming), EC 4.1.2.22, 4.1.2.9
   Phosphate + D-Xylulose5-phosphate → H2O + Glyceraldehyde3-phosphate + Acetylphosphate  (cytosol)
   Genes: gvg:HMPREF0421_20576

9. 5-phosphoribose isomerase, EC 5.3.1.6
   ribose-5-phosphate ⇌ D-Ribulose5-phosphate  (cytosol)
   Genes: gvh:HMPREF9231_1170

10. Phosphoglucomutase, EC 5.4.2.2, 5.4.2.7
   Ribose 1-phosphate ⇌ alpha-D-Ribose 5-phosphate  (cytosol)
   Genes: gva:HMPREF0424_0298 or stur:STURON_00823

11. Ribokinase, EC 2.7.1.15
   D-Ribose + ATP ⇌ ADP + H+ + ribose-5-phosphate  (cytosol)
   Genes: gvh:HMPREF9231_0377

12. 5-phosphoribose pyrophosphorylase, EC 2.7.6.1
   ATP + ribose-5-phosphate ⇌ AMP + H+ + PRPP  (cytosol)
   Genes: gvh:HMPREF9231_0708 or gvh:HMPREF9231_0378

13. Deoxyribokinase, EC 2.7.1.15
   deoxyribose-5-phosphate + ADP + H+ ⇌ Thyminose + ATP  (cytosol)
   Genes: gvh:HMPREF9231_0377

Genes: gvg:HMPREF0421_21326, apv:Apar_0129, gva:HMPREF0424_0902, gvh:HMPREF9231_0192, snu:SPNA45_01674, gvg:HMPREF0421_20813, gvh:HMPREF9231_0708, gvh:HMPREF9231_0378, gva:HMPREF0424_0298, stur:STURON_00823, gva:HMPREF0424_0183, gvh:HMPREF9231_0377, gvg:HMPREF0421_20576, gvg:HMPREF0421_20790, gvh:HMPREF9231_1170

Subsystem: Pentose phosphate pathway